Pathway: Biosynthesis of cofactors - Thermobifida halotolerans (part 1 of 2)
KEGG pathway thao01240
Organism: Thermobifida halotolerans (Prokaryotes > Bacteria > Actinomycetota > Thermobifida)
Genes are placed on KEGG's reference pathway by orthology. The organism may not use every step.
Class: Pathway map

## Heme biosynthesis, plants and bacteria, glutamate => heme (module M00121, complete in this genome)
1. L-Glutamate => L-Glutamyl-tRNA(Glu). tRNA(Glu) + L-Glutamate + ATP <=> L-Glutamyl-tRNA(Glu) + Diphosphate + AMP (R05578, EC 6.1.1.17). Catalysed by glutamyl-tRNA synthetase: NI17_000030.
2. L-Glutamyl-tRNA(Glu) => (S)-4-Amino-5-oxopentanoate. L-Glutamyl-tRNA(Glu) + NADPH + H+ <=> (S)-4-Amino-5-oxopentanoate + tRNA(Glu) + NADP+ (R04109, EC 1.2.1.70). Catalysed by glutamyl-tRNA reductase: NI17_016730.
3. (S)-4-Amino-5-oxopentanoate => 5-Aminolevulinate. 5-Aminolevulinate <=> (S)-4-Amino-5-oxopentanoate (R02272, EC 5.4.3.8). Catalysed by glutamate-1-semialdehyde 2,1-aminomutase: hemL (NI17_016695).
4. 5-Aminolevulinate => Porphobilinogen. 2 5-Aminolevulinate <=> Porphobilinogen + 2 H2O (R00036, EC 4.2.1.24). Catalysed by porphobilinogen synthase: hemB (NI17_016715).
5. Porphobilinogen => Hydroxymethylbilane. 4 Porphobilinogen + H2O <=> Hydroxymethylbilane + 4 Ammonia (R00084, EC 2.5.1.61). Catalysed by hydroxymethylbilane synthase: hemC (NI17_016725), hemC (NI17_021325).
6. Hydroxymethylbilane => Uroporphyrinogen III. Hydroxymethylbilane <=> Uroporphyrinogen III + H2O (R03165, EC 4.2.1.75). Catalysed by uroporphyrinogen-III synthase: NI17_007400; uroporphyrinogen III methyltransferase / synthase: NI17_016720.
7. Uroporphyrinogen III => Coproporphyrinogen III. Uroporphyrinogen III <=> Coproporphyrinogen III + 4 CO2 (R03197, EC 4.1.1.37). Catalysed by uroporphyrinogen decarboxylase: hemE (NI17_011630).
8. Coproporphyrinogen III => Protoporphyrinogen IX. Coproporphyrinogen III + 2 S-Adenosyl-L-methionine <=> Protoporphyrinogen IX + 2 CO2 + 2 L-Methionine + 2 5'-Deoxyadenosine (R06895, EC 1.3.98.3). Catalysed by oxygen-independent coproporphyrinogen III oxidase: NI17_000755.
9. Protoporphyrinogen IX => Protoporphyrin. Protoporphyrinogen IX + 3 Oxygen <=> Protoporphyrin + 3 Hydrogen peroxide (R03222, EC 1.3.3.4). Catalysed by protoporphyrinogen/coproporphyrinogen III oxidase: hemG (NI17_011620). Alternatively: Protoporphyrinogen IX + 3 Quinone <=> Protoporphyrin + 3 Hydroquinone (R09489, EC 1.3.5.3). Catalysed by menaquinone-dependent protoporphyrinogen oxidase: NI17_019250.
10. Protoporphyrin => Heme. Protoporphyrin + Fe2+ <=> Heme + 2 H+ (R00310, EC 4.98.1.1). Catalysed by protoporphyrin/coproporphyrin ferrochelatase: NI17_011920.

## Cobalamin biosynthesis, cobyrinate a,c-diamide => cobalamin (module M00122, complete in this genome)
1. Cob(II)yrinate a,c diamide => Adenosyl cobyrinate a,c diamide. 2 ATP + 2 Cob(II)yrinate a,c diamide + [Reduced NADPH---hemoprotein reductase] <=> 2 Triphosphate + 2 Adenosyl cobyrinate a,c diamide + [Oxidized NADPH---hemoprotein reductase] (R12184, EC 2.5.1.17). Catalysed by cob(I)alamin adenosyltransferase: NI17_014890; cob(I)alamin adenosyltransferase: cobO (NI17_022050).
2. Adenosyl cobyrinate a,c diamide => Adenosyl cobyrinate hexaamide. Adenosyl cobyrinate a,c diamide + 4 L-Glutamine + 4 ATP + 4 H2O <=> Adenosyl cobyrinate hexaamide + 4 L-Glutamate + 4 Orthophosphate + 4 ADP (R05225, EC 6.3.5.10). Catalysed by adenosylcobyric acid synthase: NI17_022035.
3. Adenosyl cobyrinate hexaamide => Adenosyl cobinamide. ATP + Adenosyl cobyrinate hexaamide + (R)-1-Aminopropan-2-ol <=> ADP + Orthophosphate + Adenosyl cobinamide (R07302, EC 6.3.1.10). Catalysed by adenosylcobinamide-phosphate synthase: NI17_013830.
4. Adenosyl cobinamide => Adenosyl cobinamide phosphate. Adenosyl cobinamide + ATP <=> Adenosyl cobinamide phosphate + ADP (R05221, EC 2.7.1.156). Catalysed by adenosylcobinamide kinase / adenosylcobinamide-phosphate guanylyltransferase: NI17_002375. Alternatively: Adenosyl cobinamide + GTP <=> Adenosyl cobinamide phosphate + GDP (R06558, EC 2.7.1.156). Catalysed by adenosylcobinamide kinase / adenosylcobinamide-phosphate guanylyltransferase: NI17_002375.
* Alternative to steps 3-4: Adenosyl cobyrinate hexaamide => Adenosyl cobinamide phosphate. Adenosyl cobyrinate hexaamide + D-1-Aminopropan-2-ol O-phosphate + ATP <=> Adenosyl cobinamide phosphate + ADP + Orthophosphate (R06529, EC 6.3.1.10). Catalysed by adenosylcobinamide-phosphate synthase: NI17_013830.
5. Adenosyl cobinamide phosphate => Adenosine-GDP-cobinamide. Adenosyl cobinamide phosphate + GTP <=> Adenosine-GDP-cobinamide + Diphosphate (R05222, EC 2.7.7.62). Catalysed by adenosylcobinamide kinase / adenosylcobinamide-phosphate guanylyltransferase: NI17_002375.
6. New starting compound: Dimethylbenzimidazole => N1-(5-Phospho-alpha-D-ribosyl)-5,6-dimethylbenzimidazole. Nicotinate D-ribonucleotide + Dimethylbenzimidazole <=> Nicotinate + N1-(5-Phospho-alpha-D-ribosyl)-5,6-dimethylbenzimidazole + H+ (R04148, EC 2.4.2.21). Catalysed by nicotinate-nucleotide--dimethylbenzimidazole phosphoribosyltransferase: cobT (NI17_013785).
7. N1-(5-Phospho-alpha-D-ribosyl)-5,6-dimethylbenzimidazole => alpha-Ribazole. N1-(5-Phospho-alpha-D-ribosyl)-5,6-dimethylbenzimidazole + H2O <=> alpha-Ribazole + Orthophosphate (R04594, EC 3.1.3.73). Catalysed by ribonuclease H / adenosylcobalamin/alpha-ribazole phosphatase: NI17_011970.
8. Adenosine-GDP-cobinamide + alpha-Ribazole => Cobamide coenzyme. Cobamide coenzyme + GMP <=> Adenosine-GDP-cobinamide + alpha-Ribazole (R05223, EC 2.7.8.26). Catalysed by adenosylcobinamide-GDP ribazoletransferase: NI17_002370.

## Heme biosynthesis, bacteria, glutamyl-tRNA => coproporphyrin III => heme (module M00926, complete in this genome)
1. L-Glutamyl-tRNA(Glu) => (S)-4-Amino-5-oxopentanoate. Reaction R04109 (NI17_016730), as in step 2 of module M00121.
2. (S)-4-Amino-5-oxopentanoate => 5-Aminolevulinate. Reaction R02272 (hemL), as in step 3 of module M00121.
3. 5-Aminolevulinate => Porphobilinogen. Reaction R00036 (hemB), as in step 4 of module M00121.
4. Porphobilinogen => Hydroxymethylbilane. Reaction R00084 (hemC), as in step 5 of module M00121.
5. Hydroxymethylbilane => Uroporphyrinogen III. Reaction R03165 (NI17_007400, NI17_016720), as in step 6 of module M00121.
6. Uroporphyrinogen III => Coproporphyrinogen III. Reaction R03197 (hemE), as in step 7 of module M00121.
7. Coproporphyrinogen III => Coproporphyrin III. Coproporphyrinogen III + 3 Oxygen <=> Coproporphyrin III + 3 Hydrogen peroxide (R04178, EC 1.3.3.15). Catalysed by protoporphyrinogen/coproporphyrinogen III oxidase: hemG.
8. Coproporphyrin III => Fe-coproporphyrin III. Fe-coproporphyrin III + 2 H+ <=> Coproporphyrin III + Fe2+ (R11329, EC 4.99.1.9). Catalysed by protoporphyrin/coproporphyrin ferrochelatase: NI17_011920.
9. Fe-coproporphyrin III => Heme. Fe-coproporphyrin III + 2 Hydrogen peroxide <=> Heme + 2 CO2 + 4 H2O (R11522, EC 1.3.98.5). Catalysed by hydrogen peroxide-dependent heme synthase: NI17_011615.

## Siroheme biosynthesis, glutamyl-tRNA => siroheme (module M00846, complete in this genome)
1. L-Glutamyl-tRNA(Glu) => (S)-4-Amino-5-oxopentanoate. Reaction R04109 (NI17_016730), as in step 2 of module M00121.
2. (S)-4-Amino-5-oxopentanoate => 5-Aminolevulinate. Reaction R02272 (hemL), as in step 3 of module M00121.
3. 5-Aminolevulinate => Porphobilinogen. Reaction R00036 (hemB), as in step 4 of module M00121.
4. Porphobilinogen => Hydroxymethylbilane. Reaction R00084 (hemC), as in step 5 of module M00121.
5. Hydroxymethylbilane => Uroporphyrinogen III. Reaction R03165 (NI17_007400, NI17_016720), as in step 6 of module M00121.
6. Uroporphyrinogen III => Precorrin 2. 2 S-Adenosyl-L-methionine + Uroporphyrinogen III <=> 2 S-Adenosyl-L-homocysteine + Precorrin 2 (R03194, EC 2.1.1.107). Catalysed by uroporphyrin-III C-methyltransferase / precorrin-2 dehydrogenase / sirohydrochlorin ferrochelatase: cobA (NI17_013780); uroporphyrinogen III methyltransferase / synthase: NI17_016720.
7. Precorrin 2 => Sirohydrochlorin. Precorrin 2 + NAD+ <=> Sirohydrochlorin + NADH + H+ (R03947, EC 1.3.1.76). Catalysed by uroporphyrin-III C-methyltransferase / precorrin-2 dehydrogenase / sirohydrochlorin ferrochelatase: cobA.
8. Sirohydrochlorin => Siroheme. Siroheme + 2 H+ <=> Fe2+ + Sirohydrochlorin (R02864, EC 4.99.1.4). Catalysed by uroporphyrin-III C-methyltransferase / precorrin-2 dehydrogenase / sirohydrochlorin ferrochelatase: cobA.

## Pyrimidine ribonucleotide biosynthesis, UMP => UDP/UTP,CDP/CTP (module M00052, complete in this genome)
1. UMP <=> UDP. ATP + UMP <=> ADP + UDP (R00158, EC 2.7.4.22). Catalysed by uridylate kinase: NI17_000340.
2. UDP <=> UTP. ATP + UDP <=> ADP + UTP (R00156, EC 2.7.4.6). Catalysed by nucleoside-diphosphate kinase: ndk (NI17_013575).
3. UTP => CTP. ATP + UTP + Ammonia <=> ADP + Orthophosphate + CTP (R00571, EC 6.3.4.2). Catalysed by CTP synthase: NI17_003460. Alternatively: ATP + UTP + L-Glutamine + H2O <=> ADP + Orthophosphate + CTP + L-Glutamate (R00573, EC 6.3.4.2). Catalysed by CTP synthase: NI17_003460.
4. CTP <=> CDP. ATP + CDP <=> ADP + CTP (R00570, EC 2.7.4.6). Catalysed by nucleoside-diphosphate kinase: ndk.

## Pantothenate biosynthesis, valine/L-aspartate => pantothenate (module M00119, complete in this genome)
1. L-Valine <=> 3-Methyl-2-oxobutanoic acid. L-Valine + 2-Oxoglutarate <=> 3-Methyl-2-oxobutanoic acid + L-Glutamate (R01214, EC 2.6.1.42). Catalysed by branched-chain amino acid aminotransferase: NI17_012970, NI17_023915.
2. 3-Methyl-2-oxobutanoic acid => 2-Dehydropantoate. 5,10-Methylenetetrahydrofolate + 3-Methyl-2-oxobutanoic acid + H2O <=> Tetrahydrofolate + 2-Dehydropantoate (R01226, EC 2.1.2.11). Catalysed by 3-methyl-2-oxobutanoate hydroxymethyltransferase: panB (NI17_002295).
3. 2-Dehydropantoate => (R)-Pantoate. (R)-Pantoate + NADP+ <=> 2-Dehydropantoate + NADPH + H+ (R02472, EC 1.1.1.169). Catalysed by 2-dehydropantoate 2-reductase: NI17_011985.
4. New starting compound: L-Aspartate => beta-Alanine. L-Aspartate <=> beta-Alanine + CO2 (R00489, EC 4.1.1.11). Catalysed by aspartate 1-decarboxylase: NI17_011405.
5. (R)-Pantoate + beta-Alanine => Pantothenate. ATP + (R)-Pantoate + beta-Alanine <=> AMP + Diphosphate + Pantothenate (R02473, EC 6.3.2.1). Catalysed by pantoate--beta-alanine ligase: NI17_018260.

## Coenzyme A biosynthesis, pantothenate => CoA (module M00120, complete in this genome)
1. Pantothenate => D-4'-Phosphopantothenate. ATP + Pantothenate <=> ADP + D-4'-Phosphopantothenate (R03018, EC 2.7.1.33). Catalysed by type I pantothenate kinase: NI17_016020; type III pantothenate kinase: NI17_018250.
2. D-4'-Phosphopantothenate => (R)-4'-Phosphopantothenoyl-L-cysteine. CTP + D-4'-Phosphopantothenate + L-Cysteine <=> CMP + Diphosphate + (R)-4'-Phosphopantothenoyl-L-cysteine (R04231, EC 6.3.2.5). Catalysed by phosphopantothenoylcysteine decarboxylase / phosphopantothenate---cysteine ligase: coaBC (NI17_002710).
3. (R)-4'-Phosphopantothenoyl-L-cysteine => Pantetheine 4'-phosphate. (R)-4'-Phosphopantothenoyl-L-cysteine <=> Pantetheine 4'-phosphate + CO2 (R03269, EC 4.1.1.36). Catalysed by phosphopantothenoylcysteine decarboxylase / phosphopantothenate---cysteine ligase: coaBC.
4. Pantetheine 4'-phosphate => Dephospho-CoA. ATP + Pantetheine 4'-phosphate <=> Diphosphate + Dephospho-CoA (R03035, EC 2.7.7.3). Catalysed by pantetheine-phosphate adenylyltransferase: coaD (NI17_000175).
5. Dephospho-CoA => CoA. ATP + Dephospho-CoA <=> ADP + CoA (R00130, EC 2.7.1.24). Catalysed by dephospho-CoA kinase: NI17_003440.

## Adenine ribonucleotide biosynthesis, IMP => ADP,ATP (module M00049, complete in this genome)
1. IMP => N6-(1,2-Dicarboxyethyl)-AMP. GTP + IMP + L-Aspartate <=> GDP + Orthophosphate + N6-(1,2-Dicarboxyethyl)-AMP (R01135, EC 6.3.4.4). Catalysed by adenylosuccinate synthase: NI17_018745.
2. N6-(1,2-Dicarboxyethyl)-AMP => AMP. N6-(1,2-Dicarboxyethyl)-AMP <=> Fumarate + AMP (R01083, EC 4.3.2.2). Catalysed by adenylosuccinate lyase: NI17_018765.
3. AMP => ADP. ATP + AMP <=> 2 ADP (R00127, EC 2.7.4.3). Catalysed by adenylate kinase: NI17_016100.
4. ADP => ATP. ATP + NDP <=> ADP + Nucleoside triphosphate (R00331, EC 2.7.4.6). Catalysed by nucleoside-diphosphate kinase: ndk.

## Lipoic acid biosynthesis, plants and bacteria, octanoyl-ACP => dihydrolipoyl-E2/H (module M00881, complete in this genome)
1. Octanoyl-[acp] => [Lipoyl-carrier protein E2]-N6-octanoyl-L-lysine. Octanoyl-[acp] + Lipoyl-carrier protein E2 <=> [Lipoyl-carrier protein E2]-N6-octanoyl-L-lysine + Acyl-carrier protein (R12427, EC 2.3.1.181). Catalysed by lipoyl(octanoyl) transferase: lipB (NI17_002350).
2. [Lipoyl-carrier protein E2]-N6-octanoyl-L-lysine => Enzyme N6-(dihydrolipoyl)lysine. [Lipoyl-carrier protein E2]-N6-octanoyl-L-lysine + [Fe-S] cluster scaffold protein carrying a [4Fe-4S]2+ cluster + 2 S-Adenosyl-L-methionine + 2 Reduced [2Fe-2S] ferredoxin + 8 H+ <=> Enzyme N6-(dihydrolipoyl)lysine + [Fe-S] cluster scaffold protein + 2 Hydrogen sulfide + 4 Fe2+ + 2 L-Methionine + 2 5'-Deoxyadenosine + 2 Oxidized [2Fe-2S] ferredoxin (R12423, EC 2.8.1.8). Catalysed by lipoyl synthase: lipA (NI17_002345).
3. From the substrate of step 1: Octanoyl-[acp] => [Glycine cleavage system H]-N6-octanoyl-L-lysine. Octanoyl-[acp] + Glycine cleavage system H <=> [Glycine cleavage system H]-N6-octanoyl-L-lysine + Acyl-carrier protein (R12428, EC 2.3.1.181). Catalysed by lipoyl(octanoyl) transferase: lipB.
4. [Glycine cleavage system H]-N6-octanoyl-L-lysine => Dihydrolipoylprotein. [Glycine cleavage system H]-N6-octanoyl-L-lysine + [Fe-S] cluster scaffold protein carrying a [4Fe-4S]2+ cluster + 2 S-Adenosyl-L-methionine + 2 Reduced [2Fe-2S] ferredoxin + 8 H+ <=> Dihydrolipoylprotein + [Fe-S] cluster scaffold protein + 2 Hydrogen sulfide + 4 Fe2+ + 2 L-Methionine + 2 5'-Deoxyadenosine + 2 Oxidized [2Fe-2S] ferredoxin (R12424, EC 2.8.1.8). Catalysed by lipoyl synthase: lipA.

## Cobalamin biosynthesis, aerobic, uroporphyrinogen III => precorrin 2 => cobyrinate a,c-diamide (module M00925, partly present)
1. Uroporphyrinogen III => Precorrin 2. Reaction R03194 (cobA, NI17_016720), as in step 6 of module M00846.
2. Precorrin 2 => Precorrin 3A. S-Adenosyl-L-methionine + Precorrin 2 <=> S-Adenosyl-L-homocysteine + Precorrin 3A + H+ (R03948, EC 2.1.1.130). Catalysed by precorrin-2 C20-methyltransferase / precorrin-3B C17-methyltransferase: NI17_022100.
3. Precorrin 3A => Precorrin 3B. Precorrin 3A + Oxygen + NADH + H+ <=> Precorrin 3B + NAD+ + H2O (R05217, EC 1.14.13.83). Catalysed by precorrin-3B synthase: NI17_022110.
4. Precorrin 3B => Precorrin 4. S-Adenosyl-L-methionine + Precorrin 3B <=> S-Adenosyl-L-homocysteine + Precorrin 4 (R05180, EC 2.1.1.131). Catalysed by precorrin-2 C20-methyltransferase / precorrin-3B C17-methyltransferase: NI17_022100.
5. Precorrin 4 => Precorrin 5. S-Adenosyl-L-methionine + Precorrin 4 <=> S-Adenosyl-L-homocysteine + Precorrin 5 (R05181, EC 2.1.1.133). Catalysed by precorrin-4/cobalt-precorrin-4 C11-methyltransferase: NI17_022065.
6. Precorrin 5 => Precorrin 6X. Precorrin 6X + Acetate + S-Adenosyl-L-homocysteine <=> Precorrin 5 + S-Adenosyl-L-methionine + H2O (R05219, EC 2.1.1.152). Catalysed by precorrin-6A synthase: NI17_022120.
7. Precorrin 6X => Precorrin 6Y. Precorrin 6Y + NADP+ <=> Precorrin 6X + NADPH + H+ (R05150, EC 1.3.1.54). Catalysed by precorrin-6A/cobalt-precorrin-6A reductase: NI17_022040.
8. Precorrin 6Y => Precorrin 8X. 2 S-Adenosyl-L-methionine + Precorrin 6Y <=> 2 S-Adenosyl-L-homocysteine + Precorrin 8X + CO2 (R05149, EC 2.1.1.132). Catalysed by precorrin-6B C5,15-methyltransferase / cobalt-precorrin-6B C5,C15-methyltransferase: NI17_022060.
9. Precorrin 8X <=> Hydrogenobyrinate (R05177, EC 5.4.99.61). Catalysed by precorrin-8X/cobalt-precorrin-8 methylmutase: NI17_022105.
10. Hydrogenobyrinate => Hydrogenobyrinate a,c diamide. Hydrogenobyrinate + 2 L-Glutamine + 2 ATP + 2 H2O <=> Hydrogenobyrinate a,c diamide + 2 Orthophosphate + 2 L-Glutamate + 2 ADP (R05224, EC 6.3.5.9). Catalysed by cobyrinic acid a,c-diamide synthase: NI17_022045.
11. Hydrogenobyrinate a,c diamide => Cob(II)yrinate a,c diamide. Hydrogenobyrinate a,c diamide + Cobalt ion + ATP + H2O <=> Cob(II)yrinate a,c diamide + Orthophosphate + ADP + H+ (R05227, EC 6.6.1.2). Catalysed by cobaltochelatase CobN: cobN (NI17_022115).

## De novo pyrimidine biosynthesis, glutamine (+ PRPP) => UMP (module M00051, partly present)
1. L-Glutamine => Carbamoyl phosphate. 2 ATP + L-Glutamine + HCO3- + H2O <=> 2 ADP + Orthophosphate + L-Glutamate + Carbamoyl phosphate (R00575, EC 6.3.5.5). Catalysed by carbamoyl-phosphate synthase large subunit: carB (NI17_002675); carbamoyl-phosphate synthase small subunit: carA (NI17_002670).
2. Carbamoyl phosphate => N-Carbamoyl-L-aspartate. Carbamoyl phosphate + L-Aspartate <=> Orthophosphate + N-Carbamoyl-L-aspartate (R01397, EC 2.1.3.2). Catalysed by aspartate carbamoyltransferase catalytic subunit: NI17_002660.
3. N-Carbamoyl-L-aspartate => (S)-Dihydroorotate. (S)-Dihydroorotate + H2O <=> N-Carbamoyl-L-aspartate (R01993, EC 3.5.2.3). Catalysed by dihydroorotase: NI17_002665.
4. (S)-Dihydroorotate => Orotate. (S)-Dihydroorotate + Quinone <=> Orotate + Hydroquinone (R01868, EC 1.3.5.2). Catalysed by dihydroorotate dehydrogenase: NI17_002040. Alternatively: (S)-Dihydroorotate + NAD+ <=> Orotate + H+ + NADH (R01869, EC 1.3.1.14). Catalysed by dihydroorotate dehydrogenase electron transfer subunit: NI17_002680; dihydroorotate dehydrogenase (NAD+) catalytic subunit: NI17_002685.
5. Orotate + 5-Phospho-alpha-D-ribose 1-diphosphate => Orotidine 5'-phosphate. Orotidine 5'-phosphate + Diphosphate <=> Orotate + 5-Phospho-alpha-D-ribose 1-diphosphate (R01870, EC 2.4.2.10). Catalysed by orotate phosphoribosyltransferase: NI17_018725.
6. Orotidine 5'-phosphate => UMP. Orotidine 5'-phosphate <=> UMP + CO2 (R00965, EC 4.1.1.23). Catalysed by orotidine-5'-phosphate decarboxylase: pyrF (NI17_002690).

## Menaquinone biosynthesis, chorismate (+ polyprenyl-PP) => menaquinol (module M00116, partly present)
1. Chorismate <=> Isochorismate (R01717, EC 5.4.4.2). Catalysed by menaquinone-specific isochorismate synthase: NI17_004805.
2. Isochorismate => 2-Succinyl-5-enolpyruvyl-6-hydroxy-3-cyclohexene-1-carboxylate. Isochorismate + 2-Oxoglutarate <=> 2-Succinyl-5-enolpyruvyl-6-hydroxy-3-cyclohexene-1-carboxylate + CO2 (R08165, EC 2.2.1.9). Catalysed by 2-succinyl-5-enolpyruvyl-6-hydroxy-3-cyclohexene-1-carboxylate synthase: menD (NI17_004795).
3. 2-Succinyl-5-enolpyruvyl-6-hydroxy-3-cyclohexene-1-carboxylate => (1R,6R)-6-Hydroxy-2-succinylcyclohexa-2,4-diene-1-carboxylate. Reaction R08166. No gene is listed for this step.
4. (1R,6R)-6-Hydroxy-2-succinylcyclohexa-2,4-diene-1-carboxylate => 2-Succinylbenzoate. 2-Succinylbenzoate + H2O <=> (1R,6R)-6-Hydroxy-2-succinylcyclohexa-2,4-diene-1-carboxylate (R04031, EC 4.2.1.113). Catalysed by o-succinylbenzoate synthase: NI17_002210, NI17_004790.
5. 2-Succinylbenzoate => 2-Succinylbenzoyl-CoA. ATP + 2-Succinylbenzoate + CoA <=> AMP + Diphosphate + 2-Succinylbenzoyl-CoA (R04030, EC 6.2.1.26). Catalysed by o-succinylbenzoate---CoA ligase: NI17_004780.
6. 2-Succinylbenzoyl-CoA => 1,4-Dihydroxy-2-naphthoyl-CoA. 2-Succinylbenzoyl-CoA <=> 1,4-Dihydroxy-2-naphthoyl-CoA + H2O (R07263, EC 4.1.3.36). Catalysed by naphthoate synthase: menB (NI17_004785).
7. 1,4-Dihydroxy-2-naphthoyl-CoA => 1,4-Dihydroxy-2-naphthoate. Reaction R07262. No gene is listed for this step.
8. 1,4-Dihydroxy-2-naphthoate + all-trans-Polyprenyl diphosphate => Demethylmenaquinol. all-trans-Polyprenyl diphosphate + 1,4-Dihydroxy-2-naphthoate <=> Demethylmenaquinol + Diphosphate + CO2 (R10757, EC 2.5.1.74). Catalysed by 1,4-dihydroxy-2-naphthoate polyprenyltransferase: NI17_001035.
9. Demethylmenaquinol => Menaquinol. Demethylmenaquinol + S-Adenosyl-L-methionine <=> Menaquinol + S-Adenosyl-L-homocysteine (R09736, EC 2.1.1.163). Catalysed by demethylmenaquinone methyltransferase / 2-methoxy-6-polyprenyl-1,4-benzoquinol methylase: NI17_016540.

## Riboflavin biosynthesis, plants and bacteria, GTP => riboflavin/FMN/FAD (module M00125, partly present)
1. GTP => 2,5-Diamino-6-(5-phospho-D-ribosylamino)pyrimidin-4(3H)-one. GTP + 4 H2O <=> Formate + 2,5-Diamino-6-(5-phospho-D-ribosylamino)pyrimidin-4(3H)-one + 2 Orthophosphate (R00425, EC 3.5.4.25). Catalysed by 3,4-dihydroxy 2-butanone 4-phosphate synthase / GTP cyclohydrolase II: NI17_002805.
2. 2,5-Diamino-6-(5-phospho-D-ribosylamino)pyrimidin-4(3H)-one => 5-Amino-6-(5'-phosphoribosylamino)uracil. Reaction R03459. No gene is listed for this step.
3. 5-Amino-6-(5'-phosphoribosylamino)uracil => 5-Amino-6-(5'-phospho-D-ribitylamino)uracil. Reaction R03458. No gene is listed for this step.
4. 5-Amino-6-(5'-phospho-D-ribitylamino)uracil => 5-Amino-6-(1-D-ribitylamino)uracil. Reaction R07280. No gene is listed for this step.
